Folate biosynthesis in Borrelia crocidurae str. Achema
Subsystem of 1155096.3 (emmamglass/PATHGENN), a genome-scale metabolic model of Borrelia crocidurae str. Achema. It holds 4 reactions and 1 gene.
The model file names no subsystems; reactions are grouped by the subsystem or pathway that their identifiers have in BiGG, VMH, KEGG or MetaCyc, so a group may be only a fragment of its pathway.
Identifiers like cmed:FE773_02750 are KEGG genes, often of other species, which seem to stand in for this genome's matching genes.

1. Gtp 8,9-Hydrolase, EC 3.5.4.16
   H2O + GTP -> Formamidopyrimidine nucleoside triphosphate + H+  (cytosol)
   Genes: cmed:FE773_02750

2. Formamidopyrimidine Nucleoside Triphosphate Amidohydrolase, EC 3.5.4.16
   H2O + Formamidopyrimidine nucleoside triphosphate <-> Formate + 2,5-Diaminopyrimidine nucleoside triphosphate + H+  (cytosol)
   Genes: cmed:FE773_02750

3. 2,5-Diaminopyrimidine Nucleoside Triphosphate Mutase, EC 3.5.4.16
   2,5-Diaminopyrimidine nucleoside triphosphate <-> 2,5-Diamino-6-(5'-triphosphoryl-3',4'-trihydroxy-2'-oxopentyl)- amino-4-oxopyrimidine  (cytosol)
   Genes: cmed:FE773_02750

4. 2-Amino-4-Hydroxy-6-(Erythro-1,2,3-Trihydroxypropyl) Dihydropteridine Triphosphate Hydrolase, EC 3.5.4.16
   2,5-Diamino-6-(5'-triphosphoryl-3',4'-trihydroxy-2'-oxopentyl)- amino-4-oxopyrimidine -> 7,8-Dihydroneopterin 3'-triphosphate + H2O  (cytosol)
   Genes: cmed:FE773_02750